One subsystem of AGORA2 Clostridioides difficile CD37, a genome-scale metabolic model of Clostridioides difficile CD37, version 2.01: 14 reactions and 41 genes.

1. 3, 4-Dihydroxyphenylethyleneglycol:NAD+ Oxidoreductase, EC 1.1.1.1
   3,4-Dihydroxymandelaldehyde + H+ + NADH <-> 3,4-Dihydroxyphenylethyleneglycol + NAD+  (cytosol)
   Genes: MUI_RS0106420 or MUI_RS0108790 or MUI_RS0103425 or MUI_RS0108950 or WP_016729048.1 or WP_003440005.1 or MUI_RS0102475 or WP_003435962.1
   Rhea 31150; KEGG R04880; MetaNetX MNXR94833

2. 4-hydroxyphenylacetate decarboxylase, EC 4.1.1.83
   4-hydroxyphenylacetate -> CO2 + p-Cresol  (cytosol)
   Genes: 1125976.4.2402_40.peg

3. 2-iminoacetate synthase
   S-Adenosyl-L-methionine + NADPH + L-tyrosine <-> 5-Deoxyadenosine + H+ + Iminoglycine + L-methionine + NADP+ + p-Cresol  (cytosol)
   Genes: 1125976.4.3478.peg

4. Hydrogen Peroxide Synthesis (NADPH Dependent), EC 1.6.3.1
   H+ + NADPH + O2 -> Hydrogen peroxide + NADP+  (cytosol)
   Genes: KNZ77_RS04515 [WP_016728722.1]
   Rhea 11263; KEGG R07172; MetaNetX MNXR100492

5. Arogenate dehydrogenase (NAD+), EC 1.3.1.43
   L-Arogenate + NAD+ <-> CO2 + NADH + L-tyrosine  (cytosol)
   Genes: 1125976.4.648_24.peg
   MetaNetX MNXR7251

6. Tyrosine Transaminase, EC 2.6.1.1, 2.6.1.5, 2.6.1.57, 2.6.1.9
   2-Oxoglutarate + L-tyrosine <-> 3-(4-hydroxyphenyl)pyruvate + L-glutamate  (cytosol)
   Genes: 1125976.4.1091_20.peg or 1125976.4.1110_21.peg or 1125976.4.1217_16_21.peg or 1125976.4.1217_16_21.peg or 1125976.4.1512_21.peg or 1125976.4.1633_21_16.peg or 1125976.4.1633_21_16.peg or 1125976.4.1910_21.peg or 1125976.4.1971_21.peg or 1125976.4.2003_21.peg or 1125976.4.2612_21.peg or 1125976.4.2730_21.peg or 1125976.4.2850_21.peg or 1125976.4.3255_21.peg or 1125976.4.3534_21.peg or 1125976.4.359_20.peg or 1125976.4.716_21.peg
   KEGG R00734; MetaNetX MNXR105000

7. indolepyruvate ferredoxin oxidoreductase (hydroxyphenylpyvurate), EC 1.2.7.8
   3-(4-hydroxyphenyl)pyruvate + CoA + Oxidized ferredoxin + H+ <-> CO2 + Reduced ferredoxin + 4-Hydroxyphenylacetyl-CoA  (cytosol)

8. phenylacetate-CoA ligase (hydroxyphenylacetate), EC 6.2.1.-
   4-hydroxyphenylacetate + ATP + CoA <-> AMP + 4-Hydroxyphenylacetyl-CoA + Diphosphate  (cytosol)

9. 3-Maleylpyruvate cis-trans-isomerase
   Maleylpyruvate <-> 3-Fumarylpyruvate  (cytosol)
   Genes: KNZ77_RS06590 [WP_009889131.1] or WP_016728548.1

10. prephenate dehydrogenase, EC 1.3.1.12
   NAD+ + Prephenate -> 3-(4-hydroxyphenyl)pyruvate + CO2 + NADH  (cytosol)
   Genes: 1125976.4.648_24.peg
   MetaNetX MNXR4402

11. PrephenateNADP+ oxidoreductase(decarboxylating), EC 1.3.1.13
   NADP+ + Prephenate -> 3-(4-hydroxyphenyl)pyruvate + CO2 + NADPH  (cytosol)
   Genes: MUI_RS0103335 or KNZ77_RS09095 [WP_003428643.1]
   MetaNetX MNXR4403

12. ATP:[protein]-L-tyrosine O-phosphotransferase (receptor-type)
   ATP + H+ + Protein tyrosine <-> Protein Tyrosine Phosphate + ADP  (cytosol)
   Genes: WP_020372000.1 or KNZ77_RS00050 [WP_009892343.1] or KNZ77_RS12020 [WP_009890655.1] or WP_032508439.1 or WP_016728521.1 or WP_016729508.1

13. Catechol O-Methyltransferase, EC 2.1.1.6
   S-Adenosyl-L-methionine + Tyramine -> N-methyltyraminium + S-Adenosyl-L-homocysteine + H+  (cytosol)
   Genes: MUI_RS0114175
   MetaNetX MNXR7608

14. Aldehyde Oxidase Tyrosine Metabolism, EC 1.2.3.1
   2,5-dihydroxybenzoate + Hydrogen peroxide + H+ <-> Gentisate aldehyde + H2O + O2  (cytosol)
   Genes: WP_009902982.1 or KNZ77_RS10210 [WP_016729124.1] or WP_011861447.1

Subsystem: Tyrosine metabolism